PWY-8112 in an organism or community that the file does not name
Subsystem of MAG1 (Sahak212/metabolic_models), a genome-scale metabolic model of an organism or community that the file does not name. It holds 6 reactions and 6 genes.

reaction | equation | compartment | EC | gene rule | PMID
rxn03079_c0: 5,10-Methylenetetrahydromethanopterin:coenzyme-F420 oxidoreductase | H+ + Coenzyme F420 + 5,10-Methylenetetrahydromethanopterin ⇌ 5,10-Methenyltetrahydromethanopterin + Reduced coenzyme F420 | cytosol | 1.5.98.1 | gnl_Prokka_MAG1_2_1228293_1229117 | -
rxn16233_c0: 4-hydroxyphenylpyruvate:5-amino-6-(D-ribitylamino)uracil 4-hydroxybenzyltransferase | H2O + 4--1-D-Ribitylamino-5-aminouracil + 2 S-Adenosyl-L-methionine + p-hydroxyphenylpyruvate → 2 H+ + NH3 + 2 L-Methionine + 2 5'-Deoxyadenosine + Oxalate + 7,8-didemethyl-8-hydroxy-5-deazariboflavin | cytosol | 2.5.1.147, 2.5.1.77, 4.3.1.32 | gnl_Prokka_MAG1_2_233310_233957 and gnl_Prokka_MAG1_2_1493610_1494671 | -
rxn16235_c0: (2S)-lactyl-2-diphospho-5'-guanosine:7,8-didemethyl-8-hydroxy-5-deazariboflavin lactylphosphotransferase | 7,8-didemethyl-8-hydroxy-5-deazariboflavin + lactyl-(2)-diphospho-(5')-guanosine → H+ + GMP + 10-[(2S,3S,4R)-5-{[(1S)-1-carboxylatoethyl phosphonato]oxy}-2,3,4-trihydroxypentyl]-8-hydroxy- 2,4-dioxo-2H,3H,4H,10H-pyrimido[4,5-b]quinolin-3-ide | cytosol | 2.7.8.28 | gnl_Prokka_MAG1_2_402667_401777 or gnl_Prokka_MAG1_2_403885_402986 | -
rxn16234_c0: GTP:2-phospho-L-lactate guanylyltransferase | GTP + (2S)-2-(phosphonatooxy)propanoate ⇌ PPi + lactyl-(2)-diphospho-(5')-guanosine | cytosol | 2.7.7.68 | gnl_Prokka_MAG1_2_231166_230522 | -
rxn42355_c0 | 4--1-D-Ribitylamino-5-aminouracil + S-Adenosyl-L-methionine + L-Tyrosine → 2 H+ + L-Methionine + 5'-Deoxyadenosine + 1-({5-amino-5-[(4-hydroxyphenyl)methyl]-2,6-dioxo-1,2,5,6-tetrahydropyrimidin-4-yl}amino)-1-deoxy-D-ribitol + Iminoglycine | cytosol | 2.5.1.147, 2.5.1.77, 4.3.1.32 | gnl_Prokka_MAG1_2_233310_233957 and gnl_Prokka_MAG1_2_1493610_1494671 | -
rxn43368_c0 | S-Adenosyl-L-methionine + 1-({5-amino-5-[(4-hydroxyphenyl)methyl]-2,6-dioxo-1,2,5,6-tetrahydropyrimidin-4-yl}amino)-1-deoxy-D-ribitol → NH3 + L-Methionine + 5'-Deoxyadenosine + 7,8-didemethyl-8-hydroxy-5-deazariboflavin | cytosol | 2.5.1.147, 2.5.1.77, 4.3.1.32 | gnl_Prokka_MAG1_2_233310_233957 and gnl_Prokka_MAG1_2_1493610_1494671 | -